# Cardiolipin Biosynthesis CL(i-15:0/16:0/16:0/i-17:0) (SMP0315847)

Organism: Mus musculus
Category: Metabolite Pathway / Metabolic

## Description
Cardiolipin (CL) is an important component of the inner mitochondrial membrane where it constitutes about 20% of the total lipid composition. It is essential for the optimal function of numerous enzymes that are involved in mitochondrial energy metabolism (Wikipedia). Cardiolipin biosynthesis occurs mainly in the mitochondria, but there also exists an alternative synthesis route for CDP-diacylglycerol that takes place in the endoplasmic reticulum. This second route may supplement this pathway. All membrane-localized enzymes are coloured dark green in the image. First, dihydroxyacetone phosphate (or glycerone phosphate) from glycolysis is used by the cytosolic enzyme glycerol-3-phosphate dehydrogenase [NAD(+)] to synthesize sn-glycerol 3-phosphate. Second, the mitochondrial outer membrane enzyme glycerol-3-phosphate acyltransferase esterifies an acyl-group to the sn-1 position of sn-glycerol 3-phosphate to form 1-acyl-sn-glycerol 3-phosphate (lysophosphatidic acid or LPA). Third, the enzyme 1-acyl-sn-glycerol-3-phosphate acyltransferase converts LPA into phosphatidic acid (PA or 1,2-diacyl-sn-glycerol 3-phosphate) by esterifying an acyl-group to the sn-2 position of the glycerol backbone. PA is then transferred to the inner mitochondrial membrane to continue cardiolipin synthesis. Fourth, magnesium-dependent phosphatidate cytidylyltransferase catalyzes the conversion of PA into CDP-diacylglycerol. Fifth, CDP-diacylglycerol--glycerol-3-phosphate 3-phosphatidyltransferase synthesizes phosphatidylglycerophosphate (PGP). Sixth, phosphatidylglycerophosphatase and protein-tyrosine phosphatase dephosphorylates PGP to form phosphatidylglycerol (PG). Last, cardiolipin synthase catalyzes the synthesis of cardiolipin by transferring a phosphatidyl group from a second CDP-diacylglycerol to PG. It requires a divalent metal cation cofactor.

## References
PMID 3027100, PMID 3755721, PMID 3015943, PMID 1721057, PMID 16682971, PMID 16141072